EMBL GEMs Leuconostoc mesenteroides subsp mesenteroides ATCC 8293: Transport, Outer Membrane Porin
Organism: Leuconostoc mesenteroides subsp mesenteroides ATCC 8293
28 reactions and 1 gene.
The model file names no subsystems; reactions are grouped by the subsystem or pathway that their identifiers have in BiGG, VMH, KEGG or MetaCyc, so a group may be only a fragment of its pathway.

1. LalaDgluMdap (tripeptide) transport via diffusion (extracellular to periplasm)
   L-alanine-D-glutamate-meso-2,6-diaminoheptanedioate [extracellular space] ⇌ L-alanine-D-glutamate-meso-2,6-diaminoheptanedioate [periplasm]

2. LalaDgluMdapDala (pentapeptide) transport via diffusion (extracellular to periplasm)
   L-alanine-D-glutamate-meso-2,6-diaminoheptanedioate-D-alanine [extracellular space] ⇌ L-alanine-D-glutamate-meso-2,6-diaminoheptanedioate-D-alanine [periplasm]

3. Adenine transport via diffusion (extracellular to periplasm)
   Adenine [extracellular space] ⇌ Adenine [periplasm]

4. L-alanine transport via diffusion (extracellular to periplasm)
   L-Alanine [extracellular space] ⇌ L-Alanine [periplasm]

5. GlcNAc-anhMurNAc transport via diffusion (extracellular to periplasm)
   N-Acetyl-D-glucosamine(anhydrous)N-Acetylmuramic acid [extracellular space] ⇌ N-Acetyl-D-glucosamine(anhydrous)N-Acetylmuramic acid [periplasm]

6. L-ascorbate transport via diffusion (extracellular to periplasm)
   L-Ascorbate [extracellular space] ⇌ L-Ascorbate [periplasm]

7. Beta-alanine transport via diffusion (extracellular to periplasm)
   Beta-Alanine [extracellular space] ⇌ Beta-Alanine [periplasm]

8. Calcium (Ca+2) transport via diffusion (extracellular to periplasm), EC 3.6.3.8
   Calcium [extracellular space] ⇌ Calcium [periplasm]

9. Cadmium (Cd+2) transport via diffusion (extracellular to periplasm)
   Cadmium [extracellular space] ⇌ Cadmium [periplasm]

10. Cellobiose transport transport via diffusion extracellular to periplasm
   Cellobiose [extracellular space] ⇌ Cellobiose [periplasm]
   Genes: WP_011679922.1

11. Cellobiose transport via permease
   Cellobiose [periplasm] → Cellobiose [cytosol]

12. Chloride (Cl-1) transport via diffusion (extracellular to periplasm)
   Chloride [extracellular space] ⇌ Chloride [periplasm]

13. L-carnitine transport via diffusion (extracellular to periplasm)
   L-Carnitine [extracellular space] ⇌ L-Carnitine [periplasm]

14. D-arabinose transport via diffusion (extracellular to periplasm)
   D Arabinose [extracellular space] ⇌ D Arabinose [periplasm]
   Genes: WP_011679922.1

15. D-serine transport via diffusion (extracellular to periplasm)
   D-Serine [extracellular space] ⇌ D-Serine [periplasm]

16. Iron (II) transport via diffusion (extracellular to periplasm)
   Fe2+ [extracellular space] ⇌ Fe2+ [periplasm]

17. Glycine transport via diffusion (extracellular to periplasm)
   Glycine [extracellular space] ⇌ Glycine [periplasm]

18. H2O transport via diffusion (extracellular to periplasm)
   H2O [extracellular space] ⇌ H2O [periplasm]
   Genes: none (spontaneous)

19. Potassium transport via diffusion (extracellular to periplasm)
   Potassium [extracellular space] ⇌ Potassium [periplasm]

20. L-lysine transport via diffusion (extracellular to periplasm)
   L-Lysine [extracellular space] ⇌ L-Lysine [periplasm]

21. Melibiose transport via diffusion (extracellular to periplasm)
   Melibiose [extracellular space] ⇌ Melibiose [periplasm]

22. Magnesium (Mg+2) transport via diffusion (extracellular to periplasm)
   Magnesium [extracellular space] ⇌ Magnesium [periplasm]

23. Manganese (Mn+2) transport via diffusion (extracellular to periplasm)
   Mn2+ [extracellular space] ⇌ Mn2+ [periplasm]

24. Ammonia transport via diffusion (extracellular to periplasm)
   Ammonium [extracellular space] ⇌ Ammonium [periplasm]
   Genes: none (spontaneous)

25. Nickel transport via diffusion (extracellular to periplasm)
   Nickel [extracellular space] ⇌ Nickel [periplasm]

26. Putrescine transport via diffusion (extracellular to periplasm)
   Putrescine [extracellular space] ⇌ Putrescine [periplasm]

27. Pyruvate transport via diffusion (extracellular to periplasm)
   Pyruvate [extracellular space] ⇌ Pyruvate [periplasm]

28. D-xylose transport via diffusion (extracellular to periplasm)
   D-Xylose [extracellular space] ⇌ D-Xylose [periplasm]